gmx (ericamanga/SoybeanSeedModel): genome-scale metabolic model of an organism or community that the file does not name
File photon0_wr4_c2-c3_sampling.mat in the GitHub repository ericamanga/SoybeanSeedModel.

The model has 2980 reactions, 2814 metabolites and 6118 genes. Metabolites by compartment: cytosol 2293, plastid 290, mitochondrion 137, peroxisome 74, vacuole 20.
The model file names no subsystems; reactions are grouped by the subsystem or pathway that their identifiers have in BiGG, VMH, KEGG or MetaCyc, so a group may be only a fragment of its pathway.

Subsystems (reactions, genes):
- Reactions with no subsystem: 2664, 6118
- Transport: 225, 0
- Exchange and demand reactions: 90, 0
- Biomass Equation: 1, 0